bin1 (pavan-kumar-s/community_modelling): 2-amino-3-carboxymuconate semialdehyde degradation to glutaryl-CoA
Organism: an organism or community that the file does not name
3 reactions and 14 genes.

1. 2-Amino-3-carboxymuconate semialdehyde carboxy-lyase (rxn03003_c0), EC 4.1.1.45
   2 H+ + 2-Amino-3-carboxymuconate semialdehyde → CO2 + 2-Aminomuconate semialdehyde  (cytosol)
   Genes: NODE_32_17188_16193
   KEGG R04323; MetaNetX MNXR102410

2. 2-Aminomuconate semialdehyde:NAD+ 6-oxidoreductase (rxn02744_c0), EC 1.2.1.32
   H2O + NAD + 2-Aminomuconate semialdehyde ⇌ 3 H+ + NADH + o-Aminomuconate  (cytosol)
   Genes: NODE_1_812523_814019 or NODE_1_898772_900193 or NODE_1_1200315_1198975 or NODE_11_68682_67147 or NODE_18_38505_39989 or NODE_18_48331_49752 or NODE_2_64478_62970 or NODE_2_403450_401999 or NODE_2_480556_482028 or NODE_3_359885_358416 or NODE_3_333738_335219 or NODE_3_53843_52380 or NODE_5_69313_67862

3. 2-hydroxy-5-methyl-cis,cis-muconic semialdehyde:NAD+ 6-oxidoreductase (rxn03654_c0), EC 1.2.1.32
   H2O + NAD + 2-Hydroxy-5-methyl-cis,cis-muconic semialdehyde ⇌ 2 H+ + NADH + 2-Hydroxy-5-methyl-cis,cis-muconate  (cytosol)
   Genes: NODE_1_812523_814019 or NODE_1_898772_900193 or NODE_1_1200315_1198975 or NODE_11_68682_67147 or NODE_18_38505_39989 or NODE_18_48331_49752 or NODE_2_64478_62970 or NODE_2_403450_401999 or NODE_2_480556_482028 or NODE_3_359885_358416 or NODE_3_333738_335219 or NODE_3_53843_52380 or NODE_5_69313_67862

Genes: NODE_1_812523_814019, NODE_1_898772_900193, NODE_1_1200315_1198975, NODE_11_68682_67147, NODE_18_38505_39989, NODE_18_48331_49752, NODE_2_64478_62970, NODE_2_403450_401999, NODE_2_480556_482028, NODE_3_359885_358416, NODE_3_333738_335219, NODE_3_53843_52380, NODE_5_69313_67862, NODE_32_17188_16193